One subsystem of Path2Models BMID000000140630, a genome-scale metabolic model of Streptococcus pyogenes MGAS15252: 1 reaction and 3 genes.
The model assigns no subsystems; reactions are grouped by the KEGG pathway of their KEGG reaction, so a group may be only a fragment of its pathway. Arrows are two-way because the pipeline did not curate directions.

- CoA + acetoacetyl-CoA(4-) <=> 2 acetyl-CoA(4-) in the intracellular. Acetyl-CoA:acetyl-CoA C-acetyltransferase (EC 2.3.1.16, 2.3.1.9), encoded by MGAS15252_0155 or MGAS15252_0461 or MGAS15252_1240.

Genes: MGAS15252_0155, MGAS15252_0461, MGAS15252_1240

Subsystem: Lysine degradation